Porphyrin and chlorophyll metabolism in an organism or community that the file does not name
Subsystem of v7_tac125_gg_growth_bounds (mdziurzynski/tac125_to_pytfa), a genome-scale metabolic model of an organism or community that the file does not name. It holds 29 reactions and 24 genes.
The model file names no subsystems; reactions are grouped by the subsystem or pathway that their identifiers have in BiGG, VMH, KEGG or MetaCyc, so a group may be only a fragment of its pathway.

1. S-Adenosyl-L-methionine:uroporphyrin-III C-methyltransferase, EC 4.99.1.4
   2 H+ + Siroheme <=> Sirohydrochlorin + Fe2+  (cytosol)
   Genes: PSHA_RS01045

2. S-Adenosyl-L-methionine:uroporphyrin-III C-methyltransferase, EC 1.3.1.76
   NAD + Precorrin 2 <=> NADH + H+ + Sirohydrochlorin  (cytosol)
   Genes: PSHA_RS01045

3. Fe(II):oxygen oxidoreductase, EC 1.16.3.1
   O2 + 4 H+ + 4 Fe2+ <=> 2 H2O + 4 fe3  (cytosol)
   Genes: PSHA_RS14510 or PSHA_RS12105

4. Protoporphyrin ferro-lyase, EC 4.99.1.1
   Protoporphyrin + Fe2+ <=> Heme + 2 H+  (cytosol)
   Genes: PSHA_RS15410

5. Heme O synthase, EC 2.5.1.-
   H2O + Heme + Farnesyldiphosphate <=> PPi + hemeO  (cytosol)
   Genes: PSHA_RS10990 or PSHA_RS14055

6. Nicotinate-nucleotide:dimethylbenzimidazole, EC 2.4.2.21
   Nicotinate ribonucleotide + Dimethylbenzimidazole <=> H+ + Niacin + alpha-Ribazole 5'-phosphate  (cytosol)
   Genes: PSHA_RS14725

7. alpha-ribazole 5-phosphate phosphatase, EC 3.1.3.73
   H2O + alpha-Ribazole 5'-phosphate => Phosphate + H+ + alpha-Ribazole  (cytosol)
   Genes: PSHA_RS14730

8. Adenosylcobalamin 5'-phosphate synthase, EC 2.7.8.26
   alpha-Ribazole + Adenosylcobinamide-GDP <=> GMP + Calomide  (cytosol)
   Genes: PSHA_RS14720

9. cob(I)alamin adenosyltransferase, EC 2.5.1.17
   ATP + Cbl <=> Calomide + Triphosphate  (cytosol)
   Genes: PSHA_RS12620 or PSHA_RS14500

10. ATP:cobinamide Cobeta-adenosyltransferase, EC 2.5.1.17
   ATP + Cobinamide <=> Triphosphate + Adenosyl cobinamide  (cytosol)
   Genes: PSHA_RS12620 or PSHA_RS14500

11. ATP:cob(I)yrinic acid-a,c-diamide Cobeta-adenosyltransferase, EC 2.5.1.17
   ATP + Cob(I)yrinate diamide <=> Triphosphate + Adenosyl cobyrinate diamide  (cytosol)
   Genes: PSHA_RS12620 or PSHA_RS14500

12. adenosylcobyric acid synthase (glutamine-hydrolysing), EC 6.3.5.10
   4 H2O + 4 ATP + 4 L-Glutamine + Adenosyl cobyrinate diamide <=> 4 ADP + 4 Phosphate + 4 L-Glutamate + 4 H+ + Adenosylcobyric acid  (cytosol)
   Genes: PSHA_RS12625

13. L-Glutamate:tRNA(Glu) ligase (AMP-forming), EC 6.1.1.24
   ATP + L-Glutamate + H+ + tRNA-Glu => PPi + AMP + L-Glutamyl-tRNA-Glu  (cytosol)
   Genes: PSHA_RS03100

14. L-glutamate-semialdehyde: NADP+, EC 1.2.1.70
   NADPH + H+ + L-Glutamyl-tRNA-Glu <=> NADP + L-Glutamate1-semialdehyde + tRNA-Glu  (cytosol)
   Genes: PSHA_RS05205

15. (S)-4-Amino-5-oxopentanoate 4,5-aminomutase, EC 5.4.3.8
   5-Aminolevulinate <=> L-Glutamate1-semialdehyde  (cytosol)
   Genes: PSHA_RS11125

16. adenosylcobyric acid:(R)-1-aminopropan-2-ol ligase (ADP-forming), EC 6.3.1.10
   ATP + 1-Aminopropan-2-ol + Adenosylcobyric acid <=> ADP + Phosphate + H+ + Adenosyl cobinamide  (cytosol)
   Genes: PSHA_RS02660

17. Adenosyl cobinamide kinase, EC 2.7.1.156
   ATP + Adenosyl cobinamide => ADP + H+ + Adenosyl cobinamide phosphate  (cytosol)
   Genes: PSHA_RS14715

18. rxn04413, EC 2.7.1.156
   GTP + Adenosyl cobinamide <=> GDP + H+ + Adenosyl cobinamide phosphate  (cytosol)
   Genes: PSHA_RS14715

19. Adenosyl cobinamide phosphate guanyltransferase, EC 2.7.7.62
   GTP + H+ + Adenosyl cobinamide phosphate <=> PPi + Adenosylcobinamide-GDP  (cytosol)
   Genes: PSHA_RS14715

20. adenosylcobyric acid:(R)-1-aminopropan-2-yl phosphate ligase, EC 6.3.1.10
   ATP + (R)-1-Aminopropan-2-yl phosphate + Adenosylcobyric acid <=> ADP + Phosphate + 2 H+ + Adenosyl cobinamide phosphate  (cytosol)
   Genes: PSHA_RS02660

21. 5-Aminolevulinate hydro-lyase(adding 5-aminolevulinate and, EC 4.2.1.24
   2 5-Aminolevulinate <=> 2 H2O + H+ + Porphobilinogen  (cytosol)
   Genes: PSHA_RS14420

22. Porphobilinogen ammonia-lyase (polymerizing), EC 4.3.1.8
   H2O + 4 Porphobilinogen => 4 NH3 + Hydroxymethylbilane  (cytosol)
   Genes: PSHA_RS00500

23. Hydroxymethylbilane hydro-lyase(cyclizing), EC 4.2.1.75
   Hydroxymethylbilane <=> H2O + UroporphyrinogenIII  (cytosol)
   Genes: PSHA_RS00505

24. Uroporphyrinogen-III carboxy-lyase, EC 4.1.1.37
   4 H+ + UroporphyrinogenIII <=> 4 CO2 + CoproporphyrinogenIII  (cytosol)
   Genes: PSHA_RS14225

25. Coproporphyrinogen:oxygen oxidoreductase(decarboxylating), EC 1.3.3.3
   O2 + 2 H+ + CoproporphyrinogenIII <=> 2 H2O + 2 CO2 + ProtoporphyrinogenIX  (cytosol)
   Genes: PSHA_RS00145

26. coproporphyrinogen-III:S-adenosyl-L-methionine, EC 1.3.99.22
   2 S-Adenosyl-L-methionine + CoproporphyrinogenIII <=> 2 CO2 + 2 L-Methionine + ProtoporphyrinogenIX + 2 5'-Deoxyadenosine  (cytosol)
   Genes: PSHA_RS13520

27. S-Adenosyl-L-methionine:uroporphyrin-III C-methyltransferase, EC 2.1.1.107
   2 S-Adenosyl-L-methionine + UroporphyrinogenIII <=> 2 S-Adenosyl-homocysteine + 2 H+ + Precorrin 2  (cytosol)
   Genes: PSHA_RS01045

28. Uroporphyrinogen I carboxy-lyase, EC 4.1.1.37
   4 H+ + UroporphyrinogenI <=> 4 CO2 + CoproporphyrinogenI  (cytosol)
   Genes: PSHA_RS14225

29. NADH:cob(III)alamine oxidoreductase, EC 1.16.1.3
   2 H2O + NAD + 2 Vitamin B12r <=> NADH + H+ + 2 Aquacobalamin  (cytosol)
   Genes: GapFill

Genes: PSHA_RS10990, PSHA_RS14055, PSHA_RS14715, PSHA_RS01045, PSHA_RS14730, PSHA_RS14510, PSHA_RS12105, PSHA_RS14225, PSHA_RS00500, PSHA_RS14725, PSHA_RS05205, PSHA_RS03100, PSHA_RS15410, PSHA_RS12620, PSHA_RS14500, PSHA_RS14720, PSHA_RS14420, PSHA_RS00505, PSHA_RS00145, PSHA_RS13520, PSHA_RS11125, PSHA_RS12625, PSHA_RS02660, GapFill